One subsystem of Path2Models BMID000000140525, a genome-scale metabolic model of Klebsiella pneumoniae subsp. pneumoniae (strain ATCC 700721 / MGH 78578): 8 reactions and 15 genes.
The model assigns no subsystems; reactions are grouped by the KEGG pathway of their KEGG reaction, so a group may be only a fragment of its pathway. Arrows are two-way because the pipeline did not curate directions.

1. Taurine, 2-oxoglutarate:O2 oxidoreductase (sulfite-forming), EC 1.14.11.17
   CO(2) + ammonioacetaldehyde + succinate(2-) + HSO(3)(-) <=> 2-oxoglutarate + taurine + dioxygen  (intracellular)
   Genes: KPN_00314

2. L-glutamate:NAD+ oxidoreductase (deaminating), EC 1.4.1.2, 1.4.1.3, 1.4.1.4
   H2O + NAD(+) + L-glutamate <=> H(+) + NADH(2-) + NH4(+) + 2-oxoglutarate  (intracellular)
   Genes: KPN_01492 or KPN_01210 or KPN_00955 or KPN_03624 or KPN_03625

3. taurine:2-oxoglutarate aminotransferase, EC 2.6.1.55
   2-oxoglutarate + taurine <=> sulfoacetaldehyde + L-glutamate  (intracellular)
   Genes: KPN_00577

4. isethionate:NADP+ oxidoreductase, EC 1.1.1.313, 1.1.1.-
   H(+) + sulfoacetaldehyde + NADPH <=> 2-hydroxyethane-1-sulfonate + NADP(+)  (intracellular)
   Genes: KPN_00576

5. L-Alanine:NAD+ oxidoreductase (deaminating), EC 1.4.1.1
   H2O + L-alanine zwitterion + NAD(+) <=> H(+) + NADH(2-) + NH4(+) + pyruvate  (intracellular)
   Genes: KPN_02680

6. (5-L-glutamyl)-peptide:taurine 5-glutamyltransferase, EC 2.3.2.2
   taurine + (5-L-Glutamyl)-peptide <=> a peptide + 5-Glutamyl-taurine  (intracellular)
   Genes: KPN_01768 or KPN_03807

7. acetyl-CoA:phosphate acetyltransferase, EC 2.3.1.8
   CoA + acetyl phosphate(2-) <=> acetyl-CoA(4-) + phosphate  (intracellular)
   Genes: KPN_02688 or KPN_02792

8. ATP:acetate phosphotransferase, EC 2.7.2.1, 2.7.2.15
   acetyl phosphate(2-) + ADP <=> acetate + ATP  (intracellular)
   Genes: KPN_02687 or KPN_03222

Genes: KPN_01492, KPN_01210, KPN_00955, KPN_03624, KPN_03625, KPN_00314, KPN_02688, KPN_02792, KPN_01768, KPN_03807, KPN_02687, KPN_03222, KPN_00576, KPN_00577, KPN_02680

Subsystem: Taurine and hypotaurine metabolism